KBase model GCF_000025345.1: Transport, Inner Membrane
Organism: Geodermatophilus obscurus DSM 43160
31 reactions and 43 genes.
The model file names no subsystems; reactions are grouped by the subsystem or pathway that their identifiers have in BiGG, VMH, KEGG or MetaCyc, so a group may be only a fragment of its pathway.

reaction | equation | compartment | EC | gene rule | PMID
D-glucosamine transport via PEP:Pyr PTS | Phosphoenolpyruvate [cytosol] + GLUM [extracellular space] <-> Pyruvate [cytosol] + D-Glucosamine phosphate [cytosol] | several | - | GOBS_RS23760 | -
D-fructose transport via PEP:Pyr PTS | Phosphoenolpyruvate [cytosol] + D-Fructose [extracellular space] <-> Pyruvate [cytosol] + D-fructose-1-phosphate [cytosol] | several | - | GOBS_RS23775 and GOBS_RS23760 | -
mannitol transport via PEP:Pyr PTS | Phosphoenolpyruvate [cytosol] + D-Mannitol [extracellular space] <-> Pyruvate [cytosol] + D-mannitol-1-phosphate [cytosol] | several | - | GOBS_RS23760 | -
maltose transport via PEP:Pyr PTS | Phosphoenolpyruvate [cytosol] + Maltose [extracellular space] <-> Pyruvate [cytosol] + maltose-6-phosphate [cytosol] | several | - | GOBS_RS23760 | -
sucrose transport via PEP:Pyr PTS | Phosphoenolpyruvate [cytosol] + Sucrose [extracellular space] <-> Pyruvate [cytosol] + 6-Phosphosucrose [cytosol] | several | - | GOBS_RS23760 | -
Galactitol transport via PEP:Pyr PTS | Phosphoenolpyruvate [cytosol] + Dulcose [extracellular space] <-> Pyruvate [cytosol] + Galactitol 1-phosphate [cytosol] | several | - | GOBS_RS23760 | -
N-Acetyl-D-glucosamine transport via PEP:Pyr PTS | Phosphoenolpyruvate [cytosol] + N-Acetyl-D-glucosamine [extracellular space] <-> Pyruvate [cytosol] + N-Acetyl-D-glucosamine 6-phosphate [cytosol] | several | - | GOBS_RS23760 | -
arbutin transport via PEP:Pyr PTS | Phosphoenolpyruvate [cytosol] + Ursin [extracellular space] <-> Pyruvate [cytosol] + Arbutin-6P [cytosol] | several | - | GOBS_RS23760 | -
D-sorbitol transport via PEP:Pyr PTS | Phosphoenolpyruvate [cytosol] + Sorbitol [extracellular space] <-> Pyruvate [cytosol] + Sorbitol 6-phosphate [cytosol] | several | - | GOBS_RS23760 | -
D-mannose transport via PEP:Pyr PTS | Phosphoenolpyruvate [cytosol] + D-Mannose [extracellular space] <-> Pyruvate [cytosol] + D-mannose-6-phosphate [cytosol] | several | - | GOBS_RS23760 | -
D-glucose transport via PEP:Pyr PTS | D-Glucose [extracellular space] + Phosphoenolpyruvate [cytosol] <-> Pyruvate [cytosol] + D-glucose-6-phosphate [cytosol] | several | - | GOBS_RS23760 | -
trehalose transport via PEP:Pyr PTS | Phosphoenolpyruvate [cytosol] + TRHL [extracellular space] <-> Pyruvate [cytosol] + Trehalose 6-phosphate [cytosol] | several | - | GOBS_RS23760 | -
Na+/glutamate symport | L-Glutamate [extracellular space] + Na+ [extracellular space] <-> L-Glutamate [cytosol] + Na+ [cytosol] | several | - | GOBS_RS20135 | -
4-aminobutyrate/glutamate antiport | L-Glutamate [extracellular space] + GABA [cytosol] <-> L-Glutamate [cytosol] + GABA [extracellular space] | several | - | GOBS_RS11335 | -
nonpolar-amino-acid-transporting ATPase | H2O [cytosol] + ATP [cytosol] + L-Leucine [extracellular space] -> ADP [cytosol] + Phosphate [cytosol] + H+ [cytosol] + L-Leucine [cytosol] | several | 3.6.3.22 | (GOBS_RS08160 and GOBS_RS15700 and GOBS_RS18670) or GOBS_RS15705 or (GOBS_RS18655 and GOBS_RS15690) or (GOBS_RS18665 and GOBS_RS15695 and GOBS_RS08155) or (GOBS_RS18660 and GOBS_RS08150 and GOBS_RS15685) | -
nonpolar-amino-acid-transporting ATPase | H2O [cytosol] + ATP [cytosol] + L-Methionine [extracellular space] -> ADP [cytosol] + Phosphate [cytosol] + L-Methionine [cytosol] + H+ [cytosol] | several | 3.6.3.22 | GOBS_RS13750 and GOBS_RS13745 | -
2-dehydro-3-deoxy-D-gluconate transport via proton symport, reversible | H+ [extracellular space] + 2-keto-3-deoxygluconate [extracellular space] <-> H+ [cytosol] + 2-keto-3-deoxygluconate [cytosol] | several | - | GOBS_RS09910 and GOBS_RS07120 | -
D-methionine transport via ABC system | H2O [cytosol] + ATP [cytosol] + D-Methionine [extracellular space] -> ADP [cytosol] + Phosphate [cytosol] + H+ [cytosol] + D-Methionine [cytosol] | several | 7.4.2.j | GOBS_RS13750 and GOBS_RS13745 | -
L-arabinose transport via ABC system | H2O [cytosol] + ATP [cytosol] + L-Arabinose [extracellular space] -> ADP [cytosol] + Phosphate [cytosol] + H+ [cytosol] + L-Arabinose [cytosol] | several | - | GOBS_RS01180 or GOBS_RS01185 or GOBS_RS01190 | -
ATP phosphohydrolase (disaccharide-importing) | H2O [cytosol] + ATP [cytosol] + Amylotriose [extracellular space] -> ADP [cytosol] + Phosphate [cytosol] + H+ [cytosol] + Amylotriose [cytosol] | several | 3.6.3.18 | GOBS_RS19150 and GOBS_RS19155 and GOBS_RS19160 | -
Maltose-ABC transport | H2O [cytosol] + ATP [cytosol] + Maltose [extracellular space] -> ADP [cytosol] + Phosphate [cytosol] + H+ [cytosol] + Maltose [cytosol] | several | 3.6.3.18, 3.6.3.19, 3.A.1.1.- | GOBS_RS19150 or (GOBS_RS19155 and GOBS_RS19160) | -
Glycine betaine transport via ABC system | H2O [cytosol] + ATP [cytosol] + BET [extracellular space] -> ADP [cytosol] + Phosphate [cytosol] + H+ [cytosol] + BET [cytosol] | several | 3.A.1.12.- | (GOBS_RS20615 and GOBS_RS20605) or (GOBS_RS20610 and GOBS_RS03115) or GOBS_RS03135 or GOBS_RS03125 | -
formate transport in via proton symport | Formate [extracellular space] + H+ [extracellular space] <-> Formate [cytosol] + H+ [cytosol] | several | - | GOBS_RS06520 and GOBS_RS05275 and GOBS_RS00375 | -
nonpolar-amino-acid-transporting ATPase | H2O [cytosol] + ATP [cytosol] + L-Proline [extracellular space] -> ADP [cytosol] + Phosphate [cytosol] + H+ [cytosol] + L-Proline [cytosol] | several | 3.6.3.22 | (GOBS_RS20610 and GOBS_RS03115) or GOBS_RS03135 | -
manganese transport in via proton symport | Mn2+ [extracellular space] + H+ [extracellular space] -> Mn2+ [cytosol] + H+ [cytosol] | several | 2.A.55.-.- | GOBS_RS00495 | -
monosaccharide-transporting ATPase | H2O [cytosol] + ATP [cytosol] + D-Ribose [extracellular space] -> ADP [cytosol] + Phosphate [cytosol] + H+ [cytosol] + D-Ribose [cytosol] | several | 3.6.3.17 | GOBS_RS18755 and GOBS_RS18760 and GOBS_RS12890 and GOBS_RS12895 and GOBS_RS12900 and GOBS_RS12905 | -
Crotono-betaine ABC transport | H2O [cytosol] + ATP [cytosol] + crotonobetaine [extracellular space] -> ADP [cytosol] + Phosphate [cytosol] + H+ [cytosol] + crotonobetaine [cytosol] | several | - | GOBS_RS20615 and GOBS_RS20605 | -
maltohexaose transport via ABC system | H2O [cytosol] + ATP [cytosol] + Maltohexaose [extracellular space] -> ADP [cytosol] + Phosphate [cytosol] + H+ [cytosol] + Maltohexaose [cytosol] | several | - | GOBS_RS19160 or GOBS_RS19155 or GOBS_RS19150 | -
nonpolar-amino-acid-transporting ATPase | H2O [cytosol] + ATP [cytosol] + L-Isoleucine [extracellular space] -> ADP [cytosol] + Phosphate [cytosol] + H+ [cytosol] + L-Isoleucine [cytosol] | several | 3.6.3.22 | (GOBS_RS15700 and GOBS_RS08160 and GOBS_RS18670) or GOBS_RS15705 or (GOBS_RS18655 and GOBS_RS15690) or (GOBS_RS18665 and GOBS_RS15695 and GOBS_RS08155) or (GOBS_RS18660 and GOBS_RS08150 and GOBS_RS15685) | -
ATP phosphohydrolase (polar-amino-acid-importing) | H2O [cytosol] + ATP [cytosol] + L-Glutamine [extracellular space] -> ADP [cytosol] + Phosphate [cytosol] + L-Glutamine [cytosol] + H+ [cytosol] | several | 3.6.3.21, 7.4.2.1 | GOBS_RS19070 | -
nonpolar-amino-acid-transporting ATPase | H2O [cytosol] + ATP [cytosol] + L-Valine [extracellular space] -> ADP [cytosol] + Phosphate [cytosol] + H+ [cytosol] + L-Valine [cytosol] | several | 3.6.3.22 | (GOBS_RS08160 and GOBS_RS15700 and GOBS_RS18670) or GOBS_RS15705 or (GOBS_RS18655 and GOBS_RS15690) or (GOBS_RS18665 and GOBS_RS15695 and GOBS_RS08155) or (GOBS_RS18660 and GOBS_RS08150 and GOBS_RS15685) | -